One subsystem of Path2Models BMID000000141223, a genome-scale metabolic model of Xenorhabdus nematophila (strain ATCC 19061 / DSM 3370 / LMG 1036 / NCIB 9965 / AN6): 13 reactions and 15 genes.
The model assigns no subsystems; reactions are grouped by the KEGG pathway of their KEGG reaction, so a group may be only a fragment of its pathway. Arrows are two-way because the pipeline did not curate directions.

1. ATP:FMN adenylyltransferase, EC 2.7.7.2
   H(+) + ATP + flavin mononucleotide ⇌ diphosphate(3-) + FAD  (intracellular)
   Genes: ribF or MetaCyc_GHY4_3756_MONOMER

2. GTP 7,8-8,9-dihydrolase (diphosphate-forming), EC 3.5.4.25
   3 H2O + GTP ⇌ 2 H(+) + diphosphate(3-) + formate + 2,5-diamino-4-hydroxy-6-(5-phosphonatoribosylamino)pyrimidine(3-)  (intracellular)
   Genes: ribA or MetaCyc_GHY4_2409_MONOMER

3. 2,5-Diamino-6-hydroxy-4-(5-phosphoribosylamino)-pyrimidine 2-aminohydrolase, EC 3.5.4.26
   H(+) + H2O + 2,5-diamino-4-hydroxy-6-(5-phosphonatoribosylamino)pyrimidine(3-) ⇌ NH4(+) + 5-amino-6-(5-phospho-D-ribosylamino)uracil  (intracellular)
   Genes: ribD or MetaCyc_GHY4_770_MONOMER

4. 5-amino-6-(5-phosphoribitylamino)uracil:NADP+ 1'-oxidoreductase, EC 1.1.1.193
   H(+) + 5-amino-6-(5-phospho-D-ribosylamino)uracil + NADPH ⇌ 5-amino-6-(5-phospho-D-ribitylamino)uracil + NADP(+)  (intracellular)
   Genes: ribD or MetaCyc_GHY4_770_MONOMER

5. R07280, EC 3.1.3.-
   5-amino-6-(D-ribitylamino)uracil + phosphate ⇌ 5-amino-6-(5-phospho-D-ribitylamino)uracil + H2O  (intracellular)

6. FMNH2:NADP+ oxidoreductase, EC 1.5.1.-, 1.5.1.29, 1.5.1.38, 1.5.1.39
   2 H(+) + flavin mononucleotide + NADPH ⇌ FMNH2 + NADP(+)  (intracellular)
   Genes: fre or MetaCyc_GHY4_2493_MONOMER

7. FMNH2:NAD+ oxidoreductase, EC 1.5.1.-, 1.5.1.29, 1.5.1.39, 1.5.1.41, 1.5.1.42
   2 H(+) + NADH(2-) + flavin mononucleotide ⇌ FMNH2 + NAD(+)  (intracellular)
   Genes: fre

8. D-ribulose 5-phosphate formate-lyase (L-3,4-dihydroxybutan-2-one 4-phosphate-forming), EC 4.1.99.12
   H(+) + 1-deoxy-L-glycero-tetrulose 4-phosphate + formate ⇌ D-ribulose 5-phosphate(2-)  (intracellular)
   Genes: ribB or MetaCyc_GHY4_4062_MONOMER

9. riboflavin-5-phosphate phosphohydrolase (acid optimum), EC 3.1.3.-, 3.1.3.2
   H2O + flavin mononucleotide ⇌ riboflavin + phosphate  (intracellular)
   Genes: aphA

10. ATP:riboflavin 5'-phosphotransferase, EC 2.7.1.26
   H(+) + flavin mononucleotide + ADP ⇌ riboflavin + ATP  (intracellular)
   Genes: ribF or MetaCyc_GHY4_3756_MONOMER

11. 6,7-Dimethyl-8-(1-D-ribityl)lumazine:6,7-dimethyl-8-(1-D-ribityl)lumazine 2,3-butanediyltransferase, EC 2.5.1.9
   H(+) + riboflavin + 5-amino-6-(D-ribitylamino)uracil ⇌ H(+) + 2 6,7-dimethyl-8-(1-D-ribityl)lumazine  (intracellular)
   Genes: XNC1_RS08010 or MetaCyc_GHY4_771_MONOMER or MetaCyc_GHY4_1877_MONOMER

12. 5-amino-6-(D-ribitylamino)uracil butanedionetransferase, EC 2.5.1.78, 2.5.1.9
   H(+) + 6,7-dimethyl-8-(1-D-ribityl)lumazine + 2 H2O + phosphate ⇌ H(+) + 1-deoxy-L-glycero-tetrulose 4-phosphate + 5-amino-6-(D-ribitylamino)uracil  (intracellular)
   Genes: ribH or MetaCyc_GHY4_771_MONOMER

13. CTP:riboflavin 5'-phosphotransferase, EC 2.7.1.161
   H(+) + CDP + flavin mononucleotide ⇌ riboflavin + CTP(3-)  (intracellular)
   Genes: ribF

Subsystem: Riboflavin metabolism